A KEGG organism pathway
Organism: Listeria monocytogenes SLCC2376 (serotype 4c) (Prokaryotes > Bacteria > Bacilli > Listeria)
Derived from the reference map by orthology, which does not show that the pathway is active here.

[Genes]
  mfd (LMOSLCC2376_0184): transcription-repair coupling factor [K03723; EC 5.6.2.4]
  uvrA (LMOSLCC2376_2381): excinuclease ABC, subunit A [K03701]
  uvrB (LMOSLCC2376_2382): excinuclease ABC, subunit B [K03702]
  uvrC (LMOSLCC2376_1183): excinuclease ABC, C subunit [K03703]
  pcrA (LMOSLCC2376_1717): ATP-dependent DNA helicase [K03657; EC 5.6.2.4]
  LMOSLCC2376_1067: putative ATP-dependent DNA helicase [K03657; EC 5.6.2.4]
  polA (LMOSLCC2376_1521): DNA polymerase I [K02335; EC 2.7.7.7]
  ligA (LMOSLCC2376_1716): DNA ligase, NAD-dependent [K01972; EC 6.5.1.2]
  LMOSLCC2376_0132: DNA repair helicase family protein [K10844; EC 5.6.2.3]

Name of this pathway: Nucleotide excision repair - Listeria monocytogenes SLCC2376 (serotype 4c)
KEGG pathway lmon03420
Class: Genetic Information Processing > Replication and repair
